2-Oxocarboxylic acid metabolism - Acinetobacter lanii
KEGG pathway alj01210
Organism: Acinetobacter lanii (Prokaryotes > Bacteria > other Gammaproteobacteria > Acinetobacter)
Projected from a reference pathway through KEGG orthologs, so not all of it need apply to this organism.
Class: Pathway map

2-Oxocarboxylic acids, also called 2-oxo acids and alpha-keto acids, are the most elementary set of metabolites that includes pyruvate (2-oxopropanoate), 2-oxobutanoate, oxaloacetate (2-oxosuccinate) and 2-oxoglutarate. This diagram illustrates the architecture of chain extension and modification reaction modules for 2-oxocarboxylic acids. The chain extension module RM001 is a tricarboxylic pathway where acetyl-CoA derived carbon is used to extend the chain length by one. The chain modification modules RM002 (including RM032) and RM033, together with a reductive amination step (RC00006 or RC00036), generate basic and branched-chain amino acids, respectively. The modification module RM030 is used in the biosynthesis of glucosinolates, a class of plant secondary metabolites, for conversion to oxime followed by addition of thio-glucose moiety. Furthermore, the chain extension from 2-oxoadipate to 2-oxosuberate is followed by coenzyme B biosynthesis in methonogenic archaea.

Valine/isoleucine biosynthesis, pyruvate => valine / 2-oxobutanoate => isoleucine (module M00019, complete in this genome):
Step 1: Pyruvate => (S)-2-Acetolactate. (S)-2-Acetolactate + CO2 <=> 2 Pyruvate (R00226, EC 2.2.1.6). Catalysed by acetolactate synthase I/II/III large subunit: G8D99_02450; acetolactate synthase I/III small subunit: ilvN (G8D99_02455).
Step 2: (S)-2-Acetolactate <=> 3-Hydroxy-3-methyl-2-oxobutanoic acid (R05071, EC 1.1.1.86). Catalysed by ketol-acid reductoisomerase: ilvC (G8D99_02460).
Step 3: 3-Hydroxy-3-methyl-2-oxobutanoic acid => (R)-2,3-Dihydroxy-3-methylbutanoate. (R)-2,3-Dihydroxy-3-methylbutanoate + NADP+ <=> 3-Hydroxy-3-methyl-2-oxobutanoic acid + NADPH + H+ (R04440, EC 1.1.1.86). Catalysed by ketol-acid reductoisomerase: ilvC.
- Alternative to steps 2-3: (S)-2-Acetolactate => (R)-2,3-Dihydroxy-3-methylbutanoate. (R)-2,3-Dihydroxy-3-methylbutanoate + NADP+ <=> (S)-2-Acetolactate + NADPH + H+ (R04439, EC 1.1.1.86). Catalysed by ketol-acid reductoisomerase: ilvC.
Step 4: (R)-2,3-Dihydroxy-3-methylbutanoate => 3-Methyl-2-oxobutanoic acid. (R)-2,3-Dihydroxy-3-methylbutanoate <=> 3-Methyl-2-oxobutanoic acid + H2O (R04441, EC 4.2.1.9). Catalysed by dihydroxy-acid dehydratase: ilvD (G8D99_15280).
Step 5: 3-Methyl-2-oxobutanoic acid <=> L-Valine. L-Valine + 2-Oxoglutarate <=> 3-Methyl-2-oxobutanoic acid + L-Glutamate (R01214, EC 2.6.1.42). Catalysed by branched-chain amino acid aminotransferase: G8D99_02595.
Step 6: New starting compound: 2-Oxobutanoate => (S)-2-Aceto-2-hydroxybutanoate. Pyruvate + 2-Oxobutanoate <=> (S)-2-Aceto-2-hydroxybutanoate + CO2 (R08648, EC 2.2.1.6). Catalysed by acetolactate synthase I/II/III large subunit: G8D99_02450; acetolactate synthase I/III small subunit: ilvN.
Step 7: (S)-2-Aceto-2-hydroxybutanoate <=> (R)-3-Hydroxy-3-methyl-2-oxopentanoate (R05069, EC 1.1.1.86). Catalysed by ketol-acid reductoisomerase: ilvC.
Step 8: (R)-3-Hydroxy-3-methyl-2-oxopentanoate => (R)-2,3-Dihydroxy-3-methylpentanoate. (R)-2,3-Dihydroxy-3-methylpentanoate + NADP+ <=> (R)-3-Hydroxy-3-methyl-2-oxopentanoate + NADPH + H+ (R05068, EC 1.1.1.86). Catalysed by ketol-acid reductoisomerase: ilvC.
Step 9: (R)-2,3-Dihydroxy-3-methylpentanoate => (S)-3-Methyl-2-oxopentanoic acid. (R)-2,3-Dihydroxy-3-methylpentanoate <=> (S)-3-Methyl-2-oxopentanoic acid + H2O (R05070, EC 4.2.1.9). Catalysed by dihydroxy-acid dehydratase: ilvD.
Step 10: (S)-3-Methyl-2-oxopentanoic acid <=> L-Isoleucine. L-Isoleucine + 2-Oxoglutarate <=> (S)-3-Methyl-2-oxopentanoic acid + L-Glutamate (R02199, EC 2.6.1.42). Catalysed by branched-chain amino acid aminotransferase: G8D99_02595.

Citrate cycle, first carbon oxidation, oxaloacetate => 2-oxoglutarate (module M00010, complete in this genome):
Step 1: Oxaloacetate + Acetyl-CoA => Citrate. Citrate + CoA <=> Acetyl-CoA + H2O + Oxaloacetate (R00351, EC 2.3.3.1, 2.3.3.5). Catalysed by citrate synthase: gltA (G8D99_11060); 2-methylcitrate synthase: prpC (G8D99_07030).
Step 2: Citrate => Isocitrate. Citrate <=> cis-Aconitate + H2O (R01325, EC 4.2.1.3). Catalysed by aconitate hydratase 2 / 2-methylisocitrate dehydratase: G8D99_05860. Then: Isocitrate <=> cis-Aconitate + H2O (R01900, EC 4.2.1.3). Catalysed by aconitate hydratase 2 / 2-methylisocitrate dehydratase: G8D99_05860. Alternatively: Citrate <=> Isocitrate (R01324, EC 4.2.1.3). Catalysed by aconitate hydratase 2 / 2-methylisocitrate dehydratase: G8D99_05860.
Step 3: Isocitrate => 2-Oxoglutarate. Isocitrate + NADP+ <=> Oxalosuccinate + NADPH + H+ (R01899, EC 1.1.1.42). Catalysed by isocitrate dehydrogenase: G8D99_05140, icd (G8D99_10365). Then: Oxalosuccinate <=> 2-Oxoglutarate + CO2 (R00268, EC 1.1.1.42). Catalysed by isocitrate dehydrogenase: G8D99_05140, icd. Alternatively: Isocitrate + NADP+ <=> 2-Oxoglutarate + CO2 + NADPH + H+ (R00267, EC 1.1.1.42). Catalysed by isocitrate dehydrogenase: G8D99_05140, icd.

Ornithine biosynthesis, glutamate => ornithine (module M00028, complete in this genome):
Step 1: L-Glutamate => N-Acetyl-L-glutamate. Acetyl-CoA + L-Glutamate <=> CoA + N-Acetyl-L-glutamate (R00259, EC 2.3.1.1). Catalysed by glutamate N-acetyltransferase / amino-acid N-acetyltransferase: argJ (G8D99_12235); amino-acid N-acetyltransferase: argA (G8D99_00285).
Step 2: N-Acetyl-L-glutamate => N-Acetyl-L-glutamate 5-phosphate. ATP + N-Acetyl-L-glutamate <=> ADP + N-Acetyl-L-glutamate 5-phosphate (R02649, EC 2.7.2.8). Catalysed by acetylglutamate kinase: argB (G8D99_11825).
Step 3: N-Acetyl-L-glutamate 5-phosphate => N-Acetyl-L-glutamate 5-semialdehyde. N-Acetyl-L-glutamate 5-semialdehyde + Orthophosphate + NADP+ <=> N-Acetyl-L-glutamate 5-phosphate + NADPH + H+ (R03443, EC 1.2.1.38). Catalysed by N-acetyl-gamma-glutamyl-phosphate reductase: G8D99_06985.
Step 4: N-Acetyl-L-glutamate 5-semialdehyde => N-Acetylornithine. N-Acetylornithine + 2-Oxoglutarate <=> N-Acetyl-L-glutamate 5-semialdehyde + L-Glutamate (R02283, EC 2.6.1.11). Catalysed by acetylornithine/N-succinyldiaminopimelate aminotransferase: G8D99_05050.
Step 5: N-Acetylornithine => L-Ornithine. N-Acetylornithine + L-Glutamate <=> L-Ornithine + N-Acetyl-L-glutamate (R02282, EC 2.3.1.35). Catalysed by glutamate N-acetyltransferase / amino-acid N-acetyltransferase: argJ.

Leucine biosynthesis, 2-oxoisovalerate => 2-oxoisocaproate (module M00432, complete in this genome):
Step 1: 3-Methyl-2-oxobutanoic acid + Acetyl-CoA => alpha-Isopropylmalate. alpha-Isopropylmalate + CoA <=> Acetyl-CoA + 3-Methyl-2-oxobutanoic acid + H2O (R01213, EC 2.3.3.13). Catalysed by 2-isopropylmalate synthase: leuA (G8D99_12960).
Step 2: alpha-Isopropylmalate => (2R,3S)-3-Isopropylmalate. alpha-Isopropylmalate <=> 2-Isopropylmaleate + H2O (R03968, EC 4.2.1.33). Catalysed by 3-isopropylmalate/(R)-2-methylmalate dehydratase large subunit: leuC (G8D99_13285); 3-isopropylmalate/(R)-2-methylmalate dehydratase small subunit: leuD (G8D99_13280). Then: (2R,3S)-3-Isopropylmalate <=> 2-Isopropylmaleate + H2O (R04001, EC 4.2.1.33). Catalysed by 3-isopropylmalate/(R)-2-methylmalate dehydratase large subunit: leuC; 3-isopropylmalate/(R)-2-methylmalate dehydratase small subunit: leuD.
Step 3: (2R,3S)-3-Isopropylmalate => 4-Methyl-2-oxopentanoate. (2R,3S)-3-Isopropylmalate + NAD+ <=> (2S)-2-Isopropyl-3-oxosuccinate + NADH + H+ (R04426, EC 1.1.1.85). Catalysed by 3-isopropylmalate dehydrogenase: leuB (G8D99_13270). Then: 4-Methyl-2-oxopentanoate + CO2 <=> (2S)-2-Isopropyl-3-oxosuccinate (R01652). Non-enzymatic.

Ectoine biosynthesis, aspartate => ectoine (module M00033, partly present):
Step 1: L-Aspartate => 4-Phospho-L-aspartate. ATP + L-Aspartate <=> ADP + 4-Phospho-L-aspartate (R00480, EC 2.7.2.4). Catalysed by aspartate kinase: G8D99_05200.
Step 2: 4-Phospho-L-aspartate => L-Aspartate 4-semialdehyde. L-Aspartate 4-semialdehyde + Orthophosphate + NADP+ <=> 4-Phospho-L-aspartate + NADPH + H+ (R02291, EC 1.2.1.11). Catalysed by aspartate-semialdehyde dehydrogenase: asd (G8D99_13230).
Step 3: L-Aspartate 4-semialdehyde => L-2,4-Diaminobutanoate. L-Glutamate + L-Aspartate 4-semialdehyde <=> 2-Oxoglutarate + L-2,4-Diaminobutanoate (R06977, EC 2.6.1.76). Catalysed by diaminobutyrate-2-oxoglutarate transaminase: G8D99_10215.
Step 4: L-2,4-Diaminobutanoate => N(gamma)-Acetyldiaminobutyrate. Reaction R06978. No gene is listed for this step.
Step 5: N(gamma)-Acetyldiaminobutyrate => Ectoine. Reaction R06979. No gene is listed for this step.

Isoleucine biosynthesis, pyruvate => 2-oxobutanoate (module M00535, partly present):
Step 1: Pyruvate => (R)-2-Methylmalate. Reaction R07399. No gene is listed for this step.
Step 2: (R)-2-Methylmalate => 2-Methylmaleate. (R)-2-Methylmalate <=> 2-Methylmaleate + H2O (R03896, EC 4.2.1.35). Catalysed by 3-isopropylmalate/(R)-2-methylmalate dehydratase large subunit: leuC; 3-isopropylmalate/(R)-2-methylmalate dehydratase small subunit: leuD.
Step 3: 2-Methylmaleate => D-erythro-3-Methylmalate. 2-Methylmaleate + H2O <=> D-erythro-3-Methylmalate (R03898, EC 4.2.1.35). Catalysed by 3-isopropylmalate/(R)-2-methylmalate dehydratase large subunit: leuC; 3-isopropylmalate/(R)-2-methylmalate dehydratase small subunit: leuD.
Step 4: D-erythro-3-Methylmalate => 2-Oxobutanoate. 2-Oxobutanoate + CO2 + NADH + H+ <=> D-erythro-3-Methylmalate + NAD+ (R00994, EC 1.1.1.85). Catalysed by 3-isopropylmalate dehydrogenase: leuB.

Further reactions:
- 2-Oxoglutarate <=> L-Glutamate. L-Alanine + 2-Oxoglutarate <=> Pyruvate + L-Glutamate (R00258, EC 2.6.1.2). Catalysed by alanine-synthesizing transaminase: G8D99_09415.
- Links 2-Oxoglutarate + L-Phenylalanine and L-Glutamate + Phenylpyruvate. L-Phenylalanine + 2-Oxoglutarate <=> Phenylpyruvate + L-Glutamate (R00694, EC 2.6.1.1). Catalysed by aspartate aminotransferase: G8D99_09965.
- Links 2-Oxoglutarate + L-Tyrosine and L-Glutamate + 3-(4-Hydroxyphenyl)pyruvate. L-Tyrosine + 2-Oxoglutarate <=> 3-(4-Hydroxyphenyl)pyruvate + L-Glutamate (R00734, EC 2.6.1.1). Catalysed by aspartate aminotransferase: G8D99_09965.
- 2-Oxoglutarate => Succinyl-CoA. 2-Oxoglutarate + CoA + NAD+ <=> Succinyl-CoA + CO2 + NADH + H+ (R08549, EC 1.2.1.105). Catalysed by 2-oxoglutarate dehydrogenase E1 component: G8D99_11035; dihydrolipoyl dehydrogenase: G8D99_02230, lpdA (G8D99_11025); 2-oxoglutarate dehydrogenase E2 component (dihydrolipoamide succinyltransferase): odhB (G8D99_11030).
- 2-Oxoadipate => Glutaryl-CoA. 2-Oxoadipate + CoA + NAD+ <=> Glutaryl-CoA + CO2 + NADH + H+ (R01933, EC 1.2.1.-). Catalysed by dihydrolipoyl dehydrogenase: G8D99_02230, lpdA; 2-oxoglutarate dehydrogenase E2 component (dihydrolipoamide succinyltransferase): odhB.
- Pyruvate => Acetyl-CoA. Pyruvate + CoA + NAD+ <=> Acetyl-CoA + CO2 + NADH + H+ (R00209, EC 1.2.1.104). Catalysed by pyruvate dehydrogenase E1 component: aceE (G8D99_00805); dihydrolipoyl dehydrogenase: G8D99_02230, lpdA; pyruvate dehydrogenase E2 component (dihydrolipoyllysine-residue acetyltransferase): G8D99_00810.
- 3-Methyl-2-oxobutanoic acid => 2-Methylpropanoyl-CoA. 3-Methyl-2-oxobutanoic acid + CoA + NAD+ <=> 2-Methylpropanoyl-CoA + CO2 + NADH + H+ (R01210, EC 1.2.1.25). Catalysed by dihydrolipoyl dehydrogenase: G8D99_02230, lpdA.
- 2-Oxobutanoate <=> (S)-2-Aminobutanoate. (S)-2-Aminobutanoate + 2-Oxoglutarate <=> 2-Oxobutanoate + L-Glutamate (R10991, EC 2.6.1.42). Catalysed by branched-chain amino acid aminotransferase: G8D99_02595.
- (S)-3-Methyl-2-oxopentanoic acid => (S)-2-Methylbutanoyl-CoA. (S)-3-Methyl-2-oxopentanoic acid + CoA + NAD+ <=> (S)-2-Methylbutanoyl-CoA + CO2 + NADH + H+ (R03171, EC 1.2.1.25). Catalysed by dihydrolipoyl dehydrogenase: G8D99_02230, lpdA.
- Oxaloacetate <=> L-Aspartate. L-Aspartate + 2-Oxoglutarate <=> Oxaloacetate + L-Glutamate (R00355, EC 2.6.1.1). Catalysed by aspartate aminotransferase: G8D99_09965.
- alpha-Isopropylmalate => (2R,3S)-3-Isopropylmalate. (2R,3S)-3-Isopropylmalate <=> alpha-Isopropylmalate (R10170, EC 4.2.1.33). Catalysed by 3-isopropylmalate/(R)-2-methylmalate dehydratase large subunit: leuC; 3-isopropylmalate/(R)-2-methylmalate dehydratase small subunit: leuD.
- (2R,3S)-3-Isopropylmalate => 4-Methyl-2-oxopentanoate. (2R,3S)-3-Isopropylmalate + NAD+ <=> 4-Methyl-2-oxopentanoate + CO2 + NADH + H+ (R10052, EC 1.1.1.85). Catalysed by 3-isopropylmalate dehydrogenase: leuB.
- 4-Methyl-2-oxopentanoate <=> L-Leucine. L-Leucine + 2-Oxoglutarate <=> 4-Methyl-2-oxopentanoate + L-Glutamate (R01090, EC 2.6.1.42). Catalysed by branched-chain amino acid aminotransferase: G8D99_02595.
- 4-Methyl-2-oxopentanoate => 3-Methylbutanoyl-CoA. 4-Methyl-2-oxopentanoate + CoA + NAD+ <=> 3-Methylbutanoyl-CoA + CO2 + NADH + H+ (R01651, EC 1.2.1.25). Catalysed by dihydrolipoyl dehydrogenase: G8D99_02230, lpdA.
- 2-(2'-Methylthio)ethylmalic acid <=> 3-(2'-Methylthio)ethylmalic acid (R08620, EC 4.2.1.170). Catalysed by 3-isopropylmalate/(R)-2-methylmalate dehydratase large subunit: leuC.
- Links 2-Oxo-5-methylthiopentanoic acid and Homomethionine. 2-Oxo-5-methylthiopentanoic acid + L-Amino acid <=> Homomethionine + 2-Oxo acid (R08622, EC 2.6.1.-). Catalysed by branched-chain amino acid aminotransferase: G8D99_02595.
- 2-(3'-Methylthio)propylmalic acid <=> 3-(3'-Methylthio)propylmalic acid (R08624, EC 4.2.1.170). Catalysed by 3-isopropylmalate/(R)-2-methylmalate dehydratase large subunit: leuC.
- Links 2-Oxo-6-methylthiohexanoic acid and Dihomomethionine. 2-Oxo-6-methylthiohexanoic acid + L-Amino acid <=> Dihomomethionine + 2-Oxo acid (R08626, EC 2.6.1.-). Catalysed by branched-chain amino acid aminotransferase: G8D99_02595.
- 2-(4'-Methylthio)butylmalic acid <=> 3-(4'-Methylthio)butylmalic acid (R08628, EC 4.2.1.170). Catalysed by 3-isopropylmalate/(R)-2-methylmalate dehydratase large subunit: leuC.
- 2-(5'-Methylthio)pentylmalic acid <=> 3-(5'-Methylthio)pentylmalic acid (R08634, EC 4.2.1.170). Catalysed by 3-isopropylmalate/(R)-2-methylmalate dehydratase large subunit: leuC.
- 2-(6'-Methylthio)hexylmalic acid <=> 3-(6'-Methylthio)hexylmalic acid (R08641, EC 4.2.1.170). Catalysed by 3-isopropylmalate/(R)-2-methylmalate dehydratase large subunit: leuC.
- 2-(7'-Methylthio)heptylmalic acid <=> 3-(7'-Methylthio)heptylmalic acid (R08645, EC 4.2.1.170). Catalysed by 3-isopropylmalate/(R)-2-methylmalate dehydratase large subunit: leuC.

Modules complete in this genome:
- Valine/isoleucine biosynthesis, pyruvate => valine / 2-oxobutanoate => isoleucine (M00019)
- Ornithine biosynthesis, glutamate => ornithine (M00028)
- Citrate cycle, first carbon oxidation, oxaloacetate => 2-oxoglutarate (M00010)
- Citrate cycle, second carbon oxidation, 2-oxoglutarate => oxaloacetate (M00011)
- Leucine biosynthesis, 2-oxoisovalerate => 2-oxoisocaproate (M00432)
- Pyruvate oxidation, pyruvate => acetyl-CoA (M00307)
